ethanolamine utilization in Phaeodactylum tricornutum
Subsystem of 16bestgem Phaeodactylum tricornutum, a genome-scale metabolic model of Phaeodactylum tricornutum. It holds 3 reactions and 12 genes.

- ATP + acetate ⇌ ADP + acetyl phosphate in the cytosol. ATP:acetate phosphotransferase, encoded by PHATRDRAFT_36256.
- phosphate + acetyl-CoA ⇌ acetyl phosphate + CoA in the cytosol. Acetyl-CoA:orthophosphate acetyltransferase, encoded by PHATRDRAFT_50625 and PHATRDRAFT_48580.
- ethanol + NAD+ ⇌ acetaldehyde + NADH + H+ in the cytosol. iron-containing dehydrogenase, encoded by (PHATRDRAFT_52208 and PHATRDRAFT_30246) or (PHATRDRAFT_17427) or (PHATRDRAFT_19659) or (PHATRDRAFT_51114 and PHATRDRAFT_21608) or (PHATRDRAFT_19835) or (PHATRDRAFT_52208) or (PHATRDRAFT_48469) or (PHATRDRAFT_12757).

Genes: PHATRDRAFT_36256, PHATRDRAFT_52208, PHATRDRAFT_30246, PHATRDRAFT_17427, PHATRDRAFT_19659, PHATRDRAFT_51114, PHATRDRAFT_21608, PHATRDRAFT_19835, PHATRDRAFT_48469, PHATRDRAFT_12757, PHATRDRAFT_50625, PHATRDRAFT_48580